One subsystem of AGORA 1.03 Methanobrevibacter ruminantium M1, a genome-scale metabolic model of Methanobrevibacter ruminantium M1: 8 reactions and 8 genes.

reaction | equation | compartment | EC | gene rule | PMID
3-dehydroquinate synthase | 2-Dehydro-3-deoxy-D-arabino-heptonate 7-phosphate => 3-Dehydroquinate + phosphate | cytosol | 4.2.3.4 | g.224117.CDS.854 | -
3-dehydroquinate dehydratase, irreversible | 3-Dehydroquinate => 3-Dehydroshikimate + H2O | cytosol | 4.2.1.10 | g.224117.CDS.1477 | -
shikimate dehydrogenase | 3-Dehydroshikimate + H+ + NADPH <=> NADP+ + Shikimate | cytosol | 1.1.1.25, 1.1.1.282 | g.224117.CDS.1616 | -
shikimate kinase | ATP + Shikimate => ADP + H+ + Shikimate 5-phosphate | cytosol | 2.7.1.71 | g.224117.CDS.1212 | -
3-phosphoshikimate 1-carboxyvinyltransferase | Phosphoenolpyruvate + Shikimate 5-phosphate <=> 5-O-(1-Carboxyvinyl)-3-phosphoshikimate + phosphate | cytosol | 2.5.1.19 | g.224117.CDS.1398 | -
chorismate synthase | 5-O-(1-Carboxyvinyl)-3-phosphoshikimate => chorismate + phosphate | cytosol | 4.2.3.5 | g.224117.CDS.1039 | -
Phenylalanine Transaminase | 2-Oxoglutarate + L-phenylalanine <=> L-glutamate(1-) + keto-phenylpyruvate | cytosol | 2.6.1.1, 2.6.1.5, 2.6.1.57 | g.224117.CDS.101 and unknown gene | -
prephenate dehydratase | H+ + Prephenate => CO2 + H2O + keto-phenylpyruvate | cytosol | 4.2.1.51, 4.2.1.91 | g.224117.CDS.1860 | -

Genes: g.224117.CDS.1039, g.224117.CDS.854, g.224117.CDS.1477, g.224117.CDS.101, g.224117.CDS.1860, g.224117.CDS.1398, g.224117.CDS.1616, g.224117.CDS.1212

Subsystem: Phenylalanine metabolism